AGORA2 Shigella flexneri 2850 71: Purine synthesis
Organism: Shigella flexneri 2850 71
13 reactions and 14 genes.

1. adenylsuccinate lyase (ADSL1r), EC 4.3.2.2
   N6-(1,2-Dicarboxyethyl)-AMP <-> AMP + Fumarate  (cytosol)
   Genes: BE84_RS06740
   Rhea 16856; KEGG R01083; MetaNetX MNXR95493

2. adenylosuccinate lyase (ADSL2r), EC 4.3.2.2
   (S)-2-[5-Amino-1-(5-phospho-D-ribosyl)imidazole-4-carboxamido]succinate <-> 5-Amino-1-(5-Phospho-D-ribosyl)imidazole-4-carboxamide + Fumarate  (cytosol)
   Genes: BE84_RS06740
   MetaNetX MNXR95494

3. Phosphoribosylaminoimidazolecarboxamide Formyltransferase (AICART), EC 2.1.2.3
   10-Formyltetrahydrofolate + 5-Amino-1-(5-Phospho-D-ribosyl)imidazole-4-carboxamide <-> 5-Formamido-1-(5-phospho-D-ribosyl)imidazole-4-carboxamide + 5,6,7,8-Tetrahydrofolate  (cytosol)
   Genes: 766158.3.3995_12.peg
   Rhea 22195; KEGG R04560; MetaNetX MNXR95639

4. IMP Cyclohydrolase (IMPC), EC 2.1.2.3, 3.5.4.10
   H2O + IMP <-> 5-Formamido-1-(5-phospho-D-ribosyl)imidazole-4-carboxamide  (cytosol)
   Genes: 766158.3.3995_12.peg
   Rhea 18448; KEGG R01127; MetaNetX MNXR100783

5. Glutamine Phosphoribosyldiphosphate Amidotransferase (GLUPRT), EC 2.4.2.14
   L-glutamine + H2O + 5-Phospho-alpha-D-ribose 1-diphosphate -> L-glutamate + Diphosphate + 5-Phospho-beta-D-ribosylamine  (cytosol)
   Genes: 766158.3.2757.peg
   Rhea 14908; KEGG R01072; MetaNetX MNXR100287

6. phosphoribosylglycinamide synthetase (PRAGS), EC 6.3.4.13
   ATP + Glycine + 5-Phospho-beta-D-ribosylamine -> ADP + N1-(5-Phospho-D-ribosyl)glycinamide + H+ + phosphate  (cytosol)
   Genes: 766158.3.3996.peg
   MetaNetX MNXR69784

7. phosphoribosylglycinamide formyltransferase, irreversible (GARFTi), EC 2.1.2.2
   10-Formyltetrahydrofolate + N1-(5-Phospho-D-ribosyl)glycinamide -> N2-Formyl-N1-(5-phospho-D-ribosyl)glycinamide + H+ + 5,6,7,8-Tetrahydrofolate  (cytosol)
   Genes: 766158.3.2123_4.peg or 766158.3.2928_3.peg
   MetaNetX MNXR2551

8. Phosphoribosylformylglycinamidine Synthase (PRFGS), EC 6.3.5.3
   ATP + N2-Formyl-N1-(5-phospho-D-ribosyl)glycinamide + L-glutamine + H2O -> ADP + 2-(Formamido)-N1-(5-phospho-D-ribosyl)acetamidine + L-glutamate + H+ + phosphate  (cytosol)
   Genes: 766158.3.2996_5_6.peg or 766158.3.2996_5_6.peg or 766158.3.2997_5_6.peg or 766158.3.2997_5_6.peg
   MetaNetX MNXR103165

9. phosphoribosylaminoimidazole synthase (PRAIS), EC 6.3.3.1
   ATP + 2-(Formamido)-N1-(5-phospho-D-ribosyl)acetamidine -> ADP + 5-amino-1-(5-phospho-D-ribosyl)imidazole + 2 H+ + phosphate  (cytosol)
   Genes: 766158.3.2927_8.peg
   MetaNetX MNXR103157

10. Phosphoribosylaminoimidazole carboxylase (AIRC4), EC 4.1.1.21
   5-amino-1-(5-phospho-D-ribosyl)imidazole + ATP + Bicarbonate -> 5-amino-1-(5-phospho-D-ribosyl)imidazole-4-carboxylate + ADP + H+ + phosphate  (cytosol)
   Genes: 766158.3.707_22.peg or 766158.3.708_15.peg
   MetaNetX MNXR79878

11. phosphoribosylaminoimidazolesuccinocarboxamide synthase (PRASCSi), EC 6.3.2.6
   5-amino-1-(5-phospho-D-ribosyl)imidazole-4-carboxylate + L-aspartate + ATP -> (S)-2-[5-Amino-1-(5-phospho-D-ribosyl)imidazole-4-carboxamido]succinate + ADP + H+ + phosphate  (cytosol)
   Genes: 766158.3.2899_10.peg
   MetaNetX MNXR103158

12. GAR transformylase-T (GART), EC 2.1.2.-
   ATP + Formate + N1-(5-Phospho-D-ribosyl)glycinamide -> ADP + N2-Formyl-N1-(5-phospho-D-ribosyl)glycinamide + H+ + phosphate  (cytosol)
   Genes: BE84_RS10775
   MetaNetX MNXR2552

13. Insosine Kinase (INSK), EC 2.7.1.73
   ATP + Inosine -> ADP + H+ + IMP  (cytosol)
   Genes: BE84_RS03820
   Rhea 21143; KEGG R01131; MetaNetX MNXR100845